AGORA2 Campylobacter jejuni subsp jejuni LMG 23218: Miscellaneous
Organism: Campylobacter jejuni subsp jejuni LMG 23218
11 reactions and 15 genes.

- ADP + beta-L-Aldose 1-phosphate <-> ADP-aldose + phosphate in the cytosol. ADP:alpha-D-aldose-1-phosphate adenylyltransferase, encoded by WP_002851486.1.
- Amide + H2O <-> R total + Ammonium in the cytosol. Amide hydrolase, encoded by (WP_002860727.1 or CJE102_RS07015) or CJE102_RS07170.
- 2,3-bisphosphonato-D-glycerate(5-) + ATP + H+ <-> ADP + Cyclic 2,3-bisphospho-D-glycerate + phosphate in the cytosol. cyclic 2,3-diphosphoglycerate synthase, encoded by CJE102_RS00380.
- L-arginine + Glyceraldehyde 3-phosphate <-> H+ + L-N2-(2-Carboxyethyl)arginine + phosphate in the cytosol. D-Glyceraldehyde 3-phosphate phosphatase, encoded by CJE102_RS06210 or WP_002866936.1.
- CO2 + H2O <-> H+ + Bicarbonate in the cytosol. Carboxylic Acid Dissociation (EC 4.2.1.1), encoded by CJE102_RS05880 or WP_002859401.1. MetaNetX MNXR2856.
- N-Substituted-Aminoacyl-tRNA + H2O -> N-Substituted-Amino-Acid + tRNA in the cytosol. Aminoacyl-tRNA Aminoacylhydrolase (EC 3.1.1.29), encoded by CJE102_RS03795. Rhea 54451; KEGG R04238.
- 2-Hydroxymethylnaphthalene + NAD+ <-> 2-Naphthaldehyde + H+ + NADH in the cytosol. alcohol:NAD+ oxidoreductase, encoded by WP_002872084.1 or CJE102_RS00815.
- 1-Hydroxymethylnaphthalene + NAD+ <-> 1-Naphthaldehyde + H+ + NADH in the cytosol. alcohol:NAD+ oxidoreductase, encoded by CJE102_RS00815 or WP_002872084.1.
- Primary alcohol + NAD+ <-> Aldehyde + H+ + NADH in the cytosol. primary_alcohol:NAD+ oxidoreductase, encoded by CJE102_RS00815 or WP_002872084.1.
- Hydrogen peroxide + methanol -> formaldehyde + 2 H2O in the cytosol. Peroxidase (Multiple Substrates) (EC 1.11.1.21, 1.11.1.6, 1.11.1.7), encoded by (CJE102_RS03620 or WP_002868474.1) or WP_002854219.1. Rhea 30694; KEGG R00602; MetaNetX MNXR103159.
- Secondary alcohol + NAD+ <-> H+ + Ketone + NADH in the cytosol. Secondary_alcohol:NAD+ oxidoreductase, encoded by CJE102_RS00815 or WP_002872084.1.